Tryptophan metabolism in Gemmatimonas aurantiaca T-27
Subsystem of KBase model GCF_000010305.1, a genome-scale metabolic model of Gemmatimonas aurantiaca T-27. It holds 4 reactions and 4 genes.
The model file names no subsystems; reactions are grouped by the subsystem or pathway that their identifiers have in BiGG, VMH, KEGG or MetaCyc, so a group may be only a fragment of its pathway.

1. 3-Hydroxy-L-kynurenine hydrolase (rxn01930_c0), EC 3.7.1.3
   H2O + 3-Hydroxy-L-kynurenine => L-Alanine + H+ + 3-Hydroxyanthranilate  (cytosol)
   Genes: GAU_RS16730

2. L-Tryptophan decarboxy-lyase (rxn00484_c0), EC 4.1.1.105, 4.1.1.28
   L-Tryptophan + H+ => CO2 + Tryptamine  (cytosol)
   Genes: GAU_RS10045 and GAU_RS15780

3. N-Formyl-L-kynurenine amidohydrolase (rxn01437_c0), EC 3.5.1.9
   H2O + N-Formylkynurenine <=> Formate + H+ + L-Kynurenine  (cytosol)
   Genes: GAU_RS05785

4. 3-(indol-3-yl)pyruvate carboxy-lyase [(2-indol-3-yl)acetaldehyde-forming] (rxn01450_c0), EC 4.1.1.43, 4.1.1.74
   H+ + Indolepyruvate => CO2 + Indoleacetaldehyde  (cytosol)
   Genes: GAU_RS10045 and GAU_RS15780